Lipoic acid metabolism in Syntrophobacter fumaroxidans (strain DSM 10017 / MPOB)
Subsystem of Path2Models BMID000000140252, a genome-scale metabolic model of Syntrophobacter fumaroxidans (strain DSM 10017 / MPOB). It holds 4 reactions and 2 genes.
The model assigns no subsystems; reactions are grouped by the KEGG pathway of their KEGG reaction, so a group may be only a fragment of its pathway. Arrows are two-way because the pipeline did not curate directions.

1. protein N6-(octanoyl)lysine:sulfur sulfurtransferase (MNXR60506_i), EC 2.8.1.8
   2 5'-deoxyadenosine + 2 L-methionine zwitterion + a [lipoyl-carrier protein] N6-lipoyl-L-lysine <=> 2 S-adenosyl-L-methionine + Protein N6-(octanoyl)lysine + 2 a sulfur acceptor  (intracellular)
   Genes: Sfum_2644

2. octanoyl-[acp]:protein N6-octanoyltransferase (MNXR48828_i), EC 2.3.1.181
   apoprotein + octanoyl-[acyl-carrier protein] <=> Protein N6-(octanoyl)lysine + holo-[acyl-carrier protein]  (intracellular)
   Genes: Sfum_1675

3. lipoyl-[acp]:protein N6-lipoyltransferase (MNXR60508_i), EC 2.3.1.181
   holo-[acyl-carrier protein] + a [lipoyl-carrier protein] N6-lipoyl-L-lysine <=> Lipoyl-[acp] + apoprotein  (intracellular)
   Genes: Sfum_1675

4. octanoyl-[acp]:sulfur sulfurtransferase (MNXR60507_i), EC 2.8.1.8
   2 5'-deoxyadenosine + 2 L-methionine zwitterion + Lipoyl-[acp] <=> 2 S-adenosyl-L-methionine + 2 a sulfur acceptor + octanoyl-[acyl-carrier protein]  (intracellular)
   Genes: Sfum_2644

Genes: Sfum_2644, Sfum_1675